Reactions with no subsystem in Prevotella stercorea (metagenomic species pangenome msp_0275) (part 2 of 3)
Subsystem of Gut microbiome atlas model msp_0275, a genome-scale metabolic model of Prevotella stercorea (metagenomic species pangenome msp_0275). It holds 615 reactions.

188. b-ketoacyl synthetase (n-C18:1), EC 2.3.1.41
   15 NADPH + Acetyl-CoA + 22 H+ + 8 Malonyl-CoA → 7 H2O + 15 NADP + 9 CoA + 8 CO2 + octadecenoate  (cytosol)

189. b-ketoacyl synthetase (Iso-C16:1), EC 2.3.1.41
   11 NADPH + 16 H+ + 6 Malonyl-CoA + Isobutyryl-CoA ⇌ 5 H2O + 11 NADP + 7 CoA + 6 CO2 + Fatty acid (Iso-C16:1)  (cytosol)

190. fatty-acid--CoA ligase (Iso-C16:1), EC 6.2.1.3
   ATP + CoA + Fatty acid (Iso-C16:1) → PPi + AMP + Iso-C16:1 CoA  (cytosol)

191. b-ketoacyl synthetase (n-C16:1), EC 2.3.1.41
   13 NADPH + Acetyl-CoA + 19 H+ + 7 Malonyl-CoA → 6 H2O + 13 NADP + 8 CoA + 7 CO2 + hexadecenoate  (cytosol)

192. b-ketoacyl synthetase (Iso-C17:1), EC 2.3.1.41
   11 NADPH + 16 H+ + 6 Malonyl-CoA + Isovaleryl-CoA ⇌ 5 H2O + 11 NADP + 7 CoA + 6 CO2 + Fatty acid (Iso-C17:1)  (cytosol)

193. fatty-acid--CoA ligase (Iso-C17:1), EC 6.2.1.3
   ATP + CoA + Fatty acid (Iso-C17:1) → PPi + AMP + Iso-C17:1 CoA  (cytosol)

194. biotin-carboxyl-carrier-protein:carbon-dioxide ligase (ADP-forming), EC 6.3.4.14
   ATP + H2CO3 + Holo-[carboxylase] ⇌ ADP + Phosphate + H+ + Carboxybiotin-carboxyl-carrier protein  (cytosol)

195. Acetyl-CoA:heparan-alpha-D-glucosaminide N-acetyltransferase, EC 2.3.1.78
   Acetyl-CoA + Heparan sulfate alpha-D-glucosaminide ⇌ CoA + Heparan sulfate N-acetyl-alpha-D-glucosaminide  (cytosol)

196. D-glucose O-acetyltransferase, EC 2.3.1.79
   Acetyl-CoA + D-Glucose → CoA + 6-Acetyl-D-glucose  (cytosol)

197. Spermidine acetyltransferase (N8), EC 2.3.1.57
   Acetyl-CoA + Spermidine → CoA + H+ + N8-Acetylspermidine  (cytosol)

198. Spermidine acetyltransferase (spermine), EC 2.3.1.57
   2 Acetyl-CoA + Spermine → 2 CoA + 2 H+ + N1,N12-Diacetylspermine  (cytosol)

199. alpha-ketoglutarate:CoA ligase, EC 4.1.3.-
   Acetyl-CoA + 2-Oxoglutarate → CoA + H+ + trans-homoaconitate  (cytosol)

200. Acetyl-CoA:histone acetyltransferase, EC 2.3.1.48
   Acetyl-CoA + Histone-L-lysine → CoA + Acetylhistone  (cytosol)

201. acetyl-CoA:phosphinothricin N-acetyltransferase, EC 2.3.1.183
   Acetyl-CoA + Phosphinothricin ⇌ CoA + N-Acetylphinothricin  (cytosol)

202. 10-Formyltetrahydrofolate:L-glutamate ligase (ADP-forming), EC 6.3.2.12, 6.3.2.17
   ATP + L-Glutamate + 10-Formyltetrahydrofolate → ADP + Phosphate + H+ + 10-Formyl-THF-L-glutamate  (cytosol)

203. 10-Formyltetrahydrofolyl L-glutamate:L-glutamate gamma-ligase, EC 6.3.2.17
   ATP + L-Glutamate + 10-Formyl-THF-L-glutamate → ADP + Phosphate + H+ + 10-Formyl-THF-polyglutamate  (cytosol)

204. Aromatic-amino-acid:2-oxoglutarate aminotransferase, EC 2.6.1.57
   L-Glutamate + Aromatic oxo acid → 2-Oxoglutarate + 3 H+ + Aromatic amino acid  (cytosol)

205. 4-Hydroxy-L-glutamate:2-oxoglutarate aminotransferase, EC 2.6.1.23, 2.6.1.1
   2-Oxoglutarate + 4-Hydroxy-L-glutamate ⇌ L-Glutamate + 4-Hydroxy-2-oxoglutarate  (cytosol)

206. L-Glutamate:ferredoxin oxidoreductase (transaminating), EC 1.4.7.1
   2 L-Glutamate + Oxidizedferredoxin ⇌ 2-Oxoglutarate + L-Glutamine + 2 H+ + Reducedferredoxin  (cytosol)

207. Oxalosuccinate:NADP+ oxidoreductase (decarboxylating), EC 1.1.1.42
   NADPH + CO2 + 2-Oxoglutarate → NADP + 2 H+ + Oxalosuccinate  (cytosol)

208. 2-oxoglutarate synthase (rev), EC 1.2.7.3
   CO2 + H+ + Succinyl-CoA + Reducedferredoxin ⇌ CoA + 2-Oxoglutarate + Oxidizedferredoxin  (cytosol)

209. rxn11732, EC 1.1.1.95
   NADH + 2-Oxoglutarate + H+ → NAD + 2-Hydroxyglutarate  (cytosol)

210. D-Lysine:2-oxoglutarate aminotransferase, EC 2.6.1.21
   2-Oxoglutarate + D-Lysine ⇌ L-Glutamate + 2-Oxo-6-aminocaproate  (cytosol)

211. Reduced ferredoxin:H+ oxidoreductase, EC 1.12.7.2
   2 Oxidizedferredoxin + H2 → 2 H+ + 2 Reducedferredoxin  (cytosol)

212. 2-oxobutanoate:ferredoxin 2-oxidoreductase (CoA-propionylating), EC 1.2.7.1, 1.2.7.2
   CoA + 2-Oxobutyrate + Oxidizedferredoxin ⇌ CO2 + H+ + Propionyl-CoA + Reducedferredoxin  (cytosol)

213. rxn04286
   dTDP-4-oxo-6-deoxy-D-glucose ⇌ dTDP-3-oxo-6-deoxy-D-glucose  (cytosol)

214. Phosphoenolpyruvate:protein-L-histidine N-pros-phosphotransferase, EC 2.7.3.9
   Pyruvate + H+ + Protein N-pros-phosphohistidine → Phosphoenolpyruvate + Protein histidine  (cytosol)

215. CTP:pyruvate O2-phosphotransferase, EC 2.7.1.40
   Phosphoenolpyruvate + CDP → Pyruvate + CTP  (cytosol)

216. PDH2, EC 1.2.7.1
   CoA + Pyruvate + FMN + H+ → CO2 + Acetyl-CoA + FMNH2  (cytosol)

217. TMDSf, EC 2.1.1.45
   5-10-Methylenetetrahydrofolate + dUMP + FMNH2 ⇌ FMN + Tetrahydrofolate + dTMP  (cytosol)

218. 5,6,7,8-Tetrahydrofolate:NAD+ oxidoreductase, EC 1.5.1.3
   NAD + Tetrahydrofolate → NADH + 3 H+ + Folate  (cytosol)

219. 5,6,7,8-Tetrahydrofolate:NADP+ oxidoreductase, EC 1.5.1.3
   NADP + Tetrahydrofolate → NADPH + 3 H+ + Folate  (cytosol)

220. glycine-cleavage system (lipoamide) irreversible, mitochondrial, EC 2.1.2.10
   Tetrahydrofolate + S-aminomethyldihydrolipoamide ⇌ NH3 + 5-10-Methylenetetrahydrofolate + Dihydrolipoamide  (cytosol)

221. 5-Methyltetrahyfrofolate:(acceptor) oxidoreductase, EC 1.5.1.20, 1.7.99.5
   5-10-Methylenetetrahydrofolate + FADH2 ⇌ FAD + 5-Methyltetrahydrofolate  (cytosol)

222. 5,10-Methylenetetrahydrofolate:tRNA-UpsiC, EC 2.1.1.74
   5-10-Methylenetetrahydrofolate + FADH2 + tRNA UpsiC → FAD + Tetrahydrofolate + tRNA TpsiC  (cytosol)

223. Dihydrolipoamide:NAD+ oxidoreductase, EC 1.8.1.4
   NAD + Dihydrolipoamide ⇌ NADH + H+ + Lipoamide  (cytosol)

224. glycine-cleavage complex (lipoamide), mitochondrial, EC 1.4.4.2
   Glycine + H+ + Lipoamide ⇌ CO2 + S-aminomethyldihydrolipoamide  (cytosol)

225. rxn90004, EC 2.7.1.40
   Pyruvate + dCTP ⇌ Phosphoenolpyruvate + dCDP  (cytosol)

226. UTP:pyruvate O2-phosphotransferase, EC 2.7.1.40
   UDP + Phosphoenolpyruvate → Pyruvate + UTP  (cytosol)

227. rxn90005, EC 2.7.1.40
   Pyruvate + TTP ⇌ Phosphoenolpyruvate + dTDP  (cytosol)

228. ITP:pyruvate O2-phosphotransferase, EC 2.7.1.40
   Phosphoenolpyruvate + IDP → Pyruvate + ITP  (cytosol)

229. ITP:D-fructose-6-phosphate 1-phosphotransferase, EC 2.7.1.11
   ITP + D-fructose-6-phosphate → IDP + D-fructose-1,6-bisphosphate  (cytosol)

230. adentylate kinase (ITP), EC 2.7.4.3
   AMP + ITP ⇌ ADP + IDP  (cytosol)

231. ITP:Sedoheptulose 7-phosphate 1-phosphotransferase, EC 2.7.1.11
   ITP + Sedoheptulose7-phosphate → IDP + Sedoheptulose 1,7-bisphosphate  (cytosol)

232. N-Acylneuraminate 9-phosphate pyruvate-lyase, EC 2.5.1.57
   H2O + Phosphoenolpyruvate + N-Acyl-D-mannosamine 6-phosphate → Phosphate + H+ + N-Acylneuraminate 9-phosphate  (cytosol)

233. UTP:D-fructose-6-phosphate 1-phosphotransferase, EC 2.7.1.11
   UTP + D-fructose-6-phosphate → UDP + D-fructose-1,6-bisphosphate  (cytosol)

234. UTP:Sedoheptulose 7-phosphate 1-phosphotransferase, EC 2.7.1.11
   UTP + Sedoheptulose7-phosphate → UDP + Sedoheptulose 1,7-bisphosphate  (cytosol)

235. UDP-N-acetylglucosamine diphosphorylase, EC 2.7.7.23
   UTP + N-Acetyl-D-glucosamine1-phosphate ⇌ PPi + UDP-N-acetyl-D-galactosamine  (cytosol)

236. UDP-N-acetyl-D-galactosamine pyrophosphohydrolase (periplasm), EC 3.6.1.45
   H2O + UDP-N-acetyl-D-galactosamine → UMP + N-Acetyl-D-galactosamine 1-phosphate  (cytosol)

237. UDPMurAc(oyl-L-Ala-D-gamma-Glu-L-Lys-D-Ala-D-Ala):undecaprenyl-, EC 2.7.8.13
   Undecaprenylphosphate + UDP-N-acetylmuramoyl-L-alanyl-D-glutamyl-L-lysyl-D-alanyl-D-alanine ⇌ UMP + N-acetylmuramoyl-L-alanyl-D-glutamyl-L-lysyl-D-alanyl-D-alanine-diphosphoundecaprenol  (cytosol)

238. UDP-N-acetylglucosamine-N-acetylmuramyl-(pentapeptide)pyrophosphoryl-undecaprenol N-acetylglucosamine transferase, EC 2.4.1.227
   UDP-N-acetylglucosamine + N-acetylmuramoyl-L-alanyl-D-glutamyl-L-lysyl-D-alanyl-D-alanine-diphosphoundecaprenol ⇌ UDP + Undecaprenyl-diphospho-N-acetylmuramoyl-(N-acetylglucosamine)-L-alanyl-D-glutamyl-L-lysyl-D-alanyl-D-alanine  (cytosol)

239. Undecaprenyl-diphospho-N-acetylmuramoyl-(N-acetylglucosamine)-, EC 6.3.1.2
   ATP + NH3 + Undecaprenyl-diphospho-N-acetylmuramoyl-(N-acetylglucosamine)-L-alanyl-D-glutamyl-L-lysyl-D-alanyl-D-alanine → ADP + Phosphate + H+ + Undecaprenyl-diphospho-N-acetylmuramoyl-(N-acetylglucosamine)-L-alanyl-D-glutaminyl-L-lysyl-D-alanyl-D-alanine  (cytosol)

240. L-Alanyl-tRNA:UDP-N-acetylmuramoyl-L-alanyl-D-glutamyl-L-lysyl-D-, EC 2.3.2.10
   Undecaprenyl-diphospho-N-acetylmuramoyl-(N-acetylglucosamine)-L-alanyl-D-glutaminyl-L-lysyl-D-alanyl-D-alanine + 5 Glycyl-tRNA(Gly) → 5 H+ + Undecaprenyl-diphospho-N-acetylmuramoyl-(N-acetylglucosamine)-L- alanyl-D-glutaminyl-L-lysyl-(glycyl)5-D-alanyl-D-alanine + 5 tRNA(Gly)  (cytosol)

241. L-Alanyl-tRNA:UDP-N-acetylmuramoyl-L-alanyl-D-glutamyl-L-lysyl-D-, EC 2.3.2.10
   4 H+ + Undecaprenyl-diphospho-N-acetylmuramoyl-(N-acetylglucosamine)-L- alanyl-D-isoglutaminyl-L-lysyl-(glycyl)5-D-alanyl-D-alanine + 5 tRNA(Gly) → Undecaprenyl-diphospho-N-acetylmuramoyl-(N-acetylglucosamine)-L-alanyl-D-isoglutaminyl-L-lysyl-D-alanyl-D-alanine + 5 Glycyl-tRNA(Gly)  (cytosol)

242. L-Alanyl-tRNA:UDP-N-acetylmuramoyl-L-alanyl-D-glutamyl-L-lysyl-D-, EC 2.3.2.10
   Undecaprenyl-diphospho-N-acetylmuramoyl-(N-acetylglucosamine)-L-alanyl-D-glutaminyl-meso-2,6-diaminopimeloyl-D-alanyl-D-alanine + 5 Glycyl-tRNA(Gly) → 5 H+ + Undecaprenyl-diphospho-N-acetylmuramoyl-(N-acetylglucosamine)-L- alanyl-D-glutaminyl-meso-2,6-diaminopimeloyl-(glycyl)5-D-alanyl-D- alanine + 5 tRNA(Gly)  (cytosol)

243. CTP:D-fructose-6-phosphate 1-phosphotransferase, EC 2.7.1.11
   CTP + D-fructose-6-phosphate → CDP + D-fructose-1,6-bisphosphate  (cytosol)

244. CTP:Sedoheptulose 7-phosphate 1-phosphotransferase, EC 2.7.1.11
   CTP + Sedoheptulose7-phosphate → CDP + Sedoheptulose 1,7-bisphosphate  (cytosol)

245. CTP:N-acylneuraminate cytidylyltransferase, EC 2.7.7.43
   CTP + N-Acylneuraminate → PPi + CMP-N-acylneuraminate  (cytosol)

246. ribonucleoside-triphosphate reductase (CTP) (flavodoxin)
   CTP + flavodoxin (reduced) ⇌ H2O + dCTP + flavodoxin (oxidized)  (cytosol)

247. flavodoxin reductase (NADPH), EC 1.18.1.2
   NADPH + H+ + flavodoxin (oxidized) ⇌ NADP + flavodoxin (reduced)  (cytosol)

248. ribonucleoside-triphosphate reductase (ATP) (flavodoxin)
   ATP + flavodoxin (reduced) ⇌ H2O + dATP + flavodoxin (oxidized)  (cytosol)

249. rxn90003, EC 2.7.2.3
   H+ + dATP + 3-Phosphoglycerate ⇌ dADP + 1,3-Bisphospho-D-glycerate  (cytosol)

250. rxn90002, EC 2.7.2.3
   H+ + 3-Phosphoglycerate + dGTP ⇌ 1,3-Bisphospho-D-glycerate + dGDP  (cytosol)

251. mevalonate kinase (ctp), EC 2.7.1.36
   CTP + Mevalonic acid → CDP + 5-phosphomevalonate  (cytosol)

252. phosphopantothenate-cysteine ligase, EC 6.3.2.5
   CTP + L-Cysteine + 4-phosphopantothenate → Phosphate + H+ + CDP + (R)-4'-Phosphopantothenoyl-L-cysteine  (cytosol)

253. (S)-2-Aceto-2-hydroxybutanoate pyruvate-lyase (carboxylating), EC 2.2.1.6
   2-Oxobutyrate + 2-Hydroxyethyl-ThPP → TPP + 2-Aceto-2-hydroxybutanoate  (cytosol)

254. D-xylulose-5-phosphate:thiamin diphosphate, EC 2.2.1.1, 2.2.1.3
   TPP + D-Xylulose5-phosphate ⇌ Glyceraldehyde3-phosphate + 2-(1,2-Dihydroxyethyl)-TPP  (cytosol)

255. D-Sedoheptulose-7-phosphate:thiamin diphosphate, EC 2.2.1.1
   TPP + Sedoheptulose7-phosphate ⇌ ribose-5-phosphate + 2-(1,2-Dihydroxyethyl)-TPP  (cytosol)

256. thiamin diphosphatase, extracellular, EC 3.1.3.2
   2 H2O + TPP → 2 Phosphate + 2 H+ + Thiamin  (cytosol)

257. Acetamide amidohydrolase, EC 3.5.1.4
   H2O + Acetamide → NH3 + Acetate  (cytosol)

258. Acetyl-CoA:glycine C-acetyltransferase, EC 2.3.1.29
   CoA + 2-Amino-acetoacetate → Acetyl-CoA + Glycine  (cytosol)

259. Glycodeoxycholate amidohydrolase, EC 3.5.1.24
   H2O + Glycodeoxycholate ⇌ Glycine + Deoxycholate  (cytosol)

260. aminopeptidase (pro-gly), EC 3.4.11.2
   H2O + L-Prolinylglycine ⇌ Glycine + L-Proline  (cytosol)

261. thiazole phosphate synthesis (xylulose 5-phosphate), yeast-specific
   Glycine + H+ + L-Cysteine + D-Xylulose5-phosphate + O-Acetyl-L-homoserine → 3 H2O + CO2 + NH3 + Pyruvate + Acetate + GABA + 4-Methyl-5--2-phosphoethyl-thiazole  (cytosol)

262. acetyl-phosphate ammonia:thioredoxin disulfide, EC 1.21.4.2
   Phosphate + Glycine + 2 H+ + trdrd → H2O + NH3 + Acetylphosphate + trdox  (cytosol)

263. peptide-L-methionine:thioredoxin-disulfide S-oxidoreductase, EC 1.8.4.11
   H2O + trdox + Peptide-L-methionine ⇌ trdrd + Peptide-L-methionine (S)-S-oxide  (cytosol)

264. APSPTi, EC 1.8.4.10
   APS + trdrd → AMP + Sulfite + trdox  (cytosol)

265. L-methionine:thioredoxin-disulfide S-oxidoreductase, EC 1.8.4.11, 1.8.4.13
   H2O + L-Methionine + trdox ⇌ trdrd + L-Methionine (S)-S-oxide  (cytosol)

266. cysteine synthase (Thiosulfate), EC 4.2.99.8, 2.5.1.47, 2.5.1.49
   H2S2O3 + O-Acetyl-L-serine + trdrd → Acetate + Sulfite + L-Cysteine + trdox  (cytosol)

267. O-Succinyl-L-homoserine succinate-lyase (adding cysteine), EC 2.5.1.48, 4.2.99.9
   Succinate + Cystathionine ⇌ L-Cysteine + O-Succinyl-L-homoserine  (cytosol)

268. peptide-methionine:thioredoxin-disulfide S-oxidoreductase, EC 1.8.4.12
   H2O + trdox + Peptide-L-methionine ⇌ trdrd + Peptide-L-methionine (R)-S-oxide  (cytosol)

269. 2'-Deoxyribonucleoside diphosphate:oxidized-thioredoxin, EC 1.17.4.1
   trdrd + Ribonucleoside diphosphate → H2O + 2'-Deoxyribonucleoside diphosphate + trdox  (cytosol)

270. L-methionine:thioredoxin-disulfide S-oxidoreductase [L-methionine, EC 1.8.4.14
   H2O + L-Methionine + trdox ⇌ trdrd + L-Methionine (R)-S-oxide  (cytosol)

271. 2'-Deoxyribonucleoside triphosphate:oxydized-thioredoxin, EC 1.17.4.2
   Ribonucleoside triphosphate + trdrd → H2O + 2'-Deoxyribonucleoside triphosphate + trdox  (cytosol)

272. acetyl-phosphate trimethylamine:thioredoxin disulfide, EC 1.21.4.4
   Phosphate + 2 H+ + BET + trdrd → H2O + Acetylphosphate + (CH3)3N + trdox  (cytosol)

273. proline oxidase, EC 1.5.1.2
   L-Proline + Ubiquinone-8 → H+ + 1-Pyrroline-5-carboxylate + Ubiquinol-8  (cytosol)

274. Taurodeoxycholate amidohydrolase, EC 3.5.1.24
   H2O + Taurodeoxycholate ⇌ Taurine + Deoxycholate  (cytosol)

275. D-Mannose-6-phosphate ketol-isomerase, EC 5.3.1.8
   D-mannose-6-phosphate ⇌ D-fructose-6-phosphate  (cytosol)

276. Pyrophosphate:D-fructose-6-phosphate 1-phosphotransferase, EC 2.7.1.90
   PPi + D-fructose-6-phosphate → Phosphate + H+ + D-fructose-1,6-bisphosphate  (cytosol)

277. D-Glucose-6-phosphate ketol-isomerase, EC 5.3.1.9
   D-glucose-6-phosphate ⇌ D-fructose-6-phosphate  (cytosol)

278. trans-1,2-dihydrobenzene-1,2-diol:NADP+ oxidoreductase, EC 1.3.1.20
   NADP + trans-1,2-Dihydrobenzene-1,2-diol → NADPH + H+ + Catechol  (cytosol)

279. 6-Phospho-beta-D-glucosyl-(1,4)-D-gluxose glucohydrolase, EC 3.2.1.86
   H2O + cellobiose 6-phoshate → D-Glucose + D-glucose-6-phosphate  (cytosol)

280. xylose isomerase, EC 5.3.1.5
   D-Glucose ⇌ D-Fructose  (cytosol)

281. ATP:D-fructose 6-phosphotransferase, EC 2.7.1.1, 2.7.1.4
   ATP + D-Fructose → ADP + D-fructose-6-phosphate  (cytosol)

282. Amylomaltase (maltohexaose), EC 2.4.1.25
   Maltose + Maltohexaose ⇌ D-Glucose + Maltoheptaose  (cytosol)

283. Glucokinase, EC 2.7.1.2
   ATP + D-Glucose → ADP + beta-D-Glucose 6-phosphate  (cytosol)

284. beta-glucosidase (methyl-alpha-D-glucoside), EC 3.2.1.21
   H2O + alpha-Methyl-D-glucoside ⇌ D-Glucose + Methanol  (cytosol)

285. beta-glucosidase, EC 3.2.1.21
   H2O + beta-Methylglucoside ⇌ D-Glucose + Methanol  (cytosol)

286. Hydorogen-peroxide:hydrogen-peroxide oxidoreductase, EC 1.11.1.6, 1.11.1.7
   H2O2 + Methanol → 2 H2O + Formaldehyde  (cytosol)

287. Protein-L-glutamate-O4-methyl-ester acylhydrolase, EC 3.1.1.61
   H2O + Protein glutamate methyl ester ⇌ H+ + Methanol + Protein glutamate  (cytosol)

288. S-Adenosyl-L-methionine:protein-L-glutamate O-methyltransferase, EC 2.1.1.80
   S-Adenosyl-L-methionine + Protein glutamate → S-Adenosyl-homocysteine + Protein glutamate methyl ester  (cytosol)

289. 1L-myo-Inositol-1-phosphate lyase (isomerizing), EC 5.5.1.4
   Inositol 1-phosphate ⇌ D-glucose-6-phosphate  (cytosol)

290. Glycerophosphodiester glycerophosphohydrolase, EC 3.1.4.46
   H2O + Glycerophosphodiester → Alcohol + Glycerol-3-phosphate  (cytosol)

291. thiol-containing-reductant:hydroperoxide oxidoreductase, EC 1.11.1.15
   H2O + Alcohol + R-S-S-R → 2 RSH + ROOH  (cytosol)

292. thiol-containing-reductant:hydroperoxide oxidoreductase, EC 1.11.1.15
   2 RSH + ROOH ⇌ H2O + ROH + R-S-S-R  (cytosol)

293. 2-Methyl-3-oxopropanoate:NAD+ oxidoreductase (CoA-propanoylating), EC 1.2.1.27
   NAD + CoA + 3-Oxo-2-methylpropanoate → NADH + CO2 + Propionyl-CoA  (cytosol)

294. Glycerone phosphate phosphohydrolase (alkaline optimum), EC 3.1.3.1
   H2O + Glycerone-phosphate → Phosphate + H+ + Glycerone  (cytosol)

295. Dethiobiotin:sulfur sulfurtransferase, EC 2.8.1.6
   2 S + Dethiobiotin → BIOT + H2S  (cytosol)

296. Biotin:apo-[acetyl-CoA:carbondioxide ligase (ADP-forming)] ligase, EC 6.3.4.15
   ATP + H+ + BIOT + Apo-[acetyl-CoA carboxylase] → PPi + AMP + Holo-[acetyl-CoA carboxylase]  (cytosol)

297. protein N6-(octanoyl)lysine:sulfur sulfurtransferase, EC 2.8.1.8
   2 S-Adenosyl-L-methionine + 2 H2S + Protein N6-(octanoyl)lysine → 2 L-Methionine + 2 5'-Deoxyadenosine + Protein N6-(lipoyl)lysine  (cytosol)

298. Formate acetyltransferase-glycine, EC 1.97.1.4
   S-Adenosyl-L-methionine + Dihydroflavodoxin + [Formate C-acetyltransferase]-glycine ⇌ L-Methionine + 5'-Deoxyadenosine + Flavodoxin semiquinone + [Formate C-acetyltransferase]-glycin-2-yl radical  (cytosol)

299. sn-Glycero-3-phospho-1-inositol glycerophosphohydrolase, EC 3.1.4.44, 3.1.4.46
   H2O + sn-glycero-3-Phospho-1-inositol → Glycerol-3-phosphate + L-Inositol  (cytosol)

300. Phenol sulfate sulfohydrolase, EC 3.1.6.1
   H2O + Arylsulfate → Sulfate + H+ + Phenol  (cytosol)

301. Sulfate adenyltransferase, EC 2.7.7.4
   H2O + ATP + GTP + Sulfate → Phosphate + PPi + GDP + APS  (cytosol)

302. S-(5-deoxy-D-ribos-5-yl)-L-homocysteine homocysteine-lyase, EC 4.4.1.21
   H2O + S-Ribosylhomocysteine → D-Ribose + Homocysteine  (cytosol)

303. N-D-ribosylpurine ribohydrolase, EC 3.2.2.1
   H2O + Nebularine ⇌ D-Ribose + Purine  (cytosol)

304. Purine nucleoside:orthophosphate ribosyltransferase, EC 2.4.2.1
   Phosphate + H+ + Nebularine ⇌ Purine + Ribose 1-phosphate  (cytosol)

305. Pyrimidine-nucleoside:orthophosphate alpha-D-ribosyltransferase, EC 2.4.2.2
   Phosphate + N-D-Ribosylpyrimidine ⇌ Pyrimidine + Ribose 1-phosphate  (cytosol)

306. citrate hydro-lyase, EC 4.2.1.3
   Citrate ⇌ Isocitrate  (cytosol)

307. Cellobiose 2-epimerase, EC 5.1.3.11
   CELB ⇌ D-Glucosyl-D-mannose  (cytosol)

308. alpha-D-Glucosiduronate glucuronohydrolase, EC 3.2.1.139
   H2O + alpha-D-Glucuronoside → Alcohol + Glucuronate  (cytosol)

309. Bilirubin beta-diglucuronide glucuronosohydrolase, EC 1.-.-.-, 3.2.1.31
   2 H2O + 6 H+ + Bilirubin-bisglucuronoside + Donor ⇌ 2 Glucuronate + D-Urobilinogen + Oxidized donor  (cytosol)

310. N-Acylsphingosine amidohydrolase, EC 3.5.1.23
   H2O + Ceramide → Carboxylic acid + Sphingoid  (cytosol)

311. Lactose 6-phosphate galactohydrolase, EC 3.2.1.23
   H2O + Lactose-6-phosphate → Phosphate + H+ + LACT  (cytosol)

312. Lactose galactohydrolase, EC 3.2.1.108, 3.2.1.23
   H2O + LACT → D-Glucose + Galactose  (cytosol)

313. D-Galactose:oxygen 6-oxidoreductase, EC 1.1.3.9
   O2 + Galactose → H2O2 + D-galacto-Hexodialdose  (cytosol)

314. aldose-1-epimerase, EC 5.1.3.3
   beta D-Galactose ⇌ Galactose  (cytosol)

315. butanoate:NAD+ delta2-oxidoreductase, EC 1.3.1.31
   NADH + H+ + 2-Butenoate → NAD + Butyrate  (cytosol)

316. Isomaltose 6-alpha-D-glucanohydrolase, EC 3.2.1.10
   H2O + Brachiose → 2 D-Glucose  (cytosol)

317. N-Acyl-O-acetylneuraminate O-acetylesterase, EC 3.1.1.53
   H2O + N-Acetyl-O-acetylneuraminate → Acetate + H+ + Neu5Ac  (cytosol)

318. N-Sulfo-D-glucosamine sulfohydrolase, EC 3.10.1.1
   H2O + N-Sulfo-D-glucosamine → Sulfate + GLUM  (cytosol)

319. succinyl-CoA:3-hydroxy-3-methylglutarate CoA-transferase, EC 2.8.3.13
   Succinyl-CoA + Meglutol ⇌ Succinate + HMG-CoA  (cytosol)

320. Pyrimidine-5'-nucleotide phosphoribo(deoxyribo)hydrolase, EC 3.2.2.10
   H2O + Pyrimidine 5'-nucleotide → 3 H+ + ribose-5-phosphate + Pyrimidine  (cytosol)

321. N-D-Ribosylpyrimidine ribohydrolase, EC 3.2.2.8
   H2O + N-D-Ribosylpyrimidine → H+ + D-Ribose + Pyrimidine  (cytosol)

322. Shikimate:NADP+ 5-oxidoreductase, EC 1.1.1.25
   NADPH + H+ + 5-Dehydroshikimate → NADP + Shikimate  (cytosol)

323. Hydorogen-peroxide:hydrogen-peroxide oxidoreductase, EC 1.11.1.6
   3 O2 + 2 3-Hydroxyanthranilate → 3 H2O2 + Cinnavalininate  (cytosol)

324. 2-Acyl-sn-glycero-3-phosphocholine acylhydrolase, EC 3.1.1.5
   H2O + 3-Lysolecithin → Carboxylic acid + H+ + Glycerophosphocholine  (cytosol)

325. D-O-Phosphoserine phosphohydrolase, EC 3.1.3.3
   H2O + D-O-Phosphoserine → Phosphate + H+ + D-Serine  (cytosol)

326. 2-Propyn-1-al:NAD+ oxidoreductase, EC 1.2.1.3
   H2O + NAD + 2-Propyn-1-al → NADH + 2 H+ + Propynoate  (cytosol)

327. dTDPglucose 4-epimerase, EC 5.1.3.2
   dTDPglucose ⇌ dTDP-galactose  (cytosol)

328. 2-Acetolactate methylmutase, EC 5.4.99.3, 1.1.1.86
   2-Oxo-3-hydroxyisovalerate → ALCTT  (cytosol)

329. 3'-Ribonucleotide phosphohydrolase, EC 3.1.3.6
   H2O + 3'-Ribonucleotide → Phosphate + H+ + Ribonucleoside  (cytosol)

330. 2,5-Dihydroxypyridine:oxygen 5,6-oxidoreductase, EC 1.13.11.9
   H2O + O2 + 2,5-Dihydroxypyridine → Formate + 2 H+ + Maleamate  (cytosol)

331. Formyl-L-methionyl peptide amidohydrolase, EC 3.5.1.88
   H2O + Formyl-L-methionyl peptide ⇌ Formate + H+ + Methionyl peptide  (cytosol)

332. rxn02425
   H2O + L-methylmalonyl-CoA → CoA + H+ + Methylmalonate  (cytosol)

333. Nucleoside-2',3'-cyclic-phosphate 3'-nucleotidohydrolase, EC 3.1.4.16
   H2O + 2',3'-Cyclic nucleotide → Nucleoside 3'-phosphate  (cytosol)

334. Hydrogen selenide:NADP+ oxidoreductase, EC 1.8.1.2
   4 NADPH + 2 H+ + Selenite → 3 H2O + 4 NADP + Selenide  (cytosol)

335. Galactosylglycerol galactohydrolase, EC 3.2.1.23
   H2O + Galactosylglycerol → Glycerol + Galactose  (cytosol)

336. Glycerol hydro-lyase, EC 4.2.1.30
   Glycerol → H2O + Lactaldehyde  (cytosol)

337. (S,S)-Butane-2,3-diol:NAD+ oxidoreductase, EC 1.1.1.76
   NAD + (S,S)-2,3-Butanediol ⇌ NADH + H+ + (S)-Acetoin  (cytosol)

338. Digalactosylceramide galactohydrolase, EC 3.2.1.22
   H2O + Digalactosylceramide → Galactose + Cerebroside  (cytosol)

339. L-Glutaminyl-peptide gamma-gluramyltransferase (cyclizing), EC 2.3.2.5
   H+ + L-Glutaminyl-peptide → NH3 + 5-Oxoprolyl-peptide  (cytosol)

340. N-Acetylmuramoyl-Ala amidohydrolase, EC 3.5.1.28
   H2O + N-Acetylmuramoyl-Ala ⇌ L-Alanine + N-Acetyl-D-muramoate  (cytosol)

341. N-Acetylmuramoyl-Ala amidohydrolase, EC 3.5.1.28
   H2O + N-Acetylmuramoyl-Ala ⇌ L-Alanine + N-Acetylmuramate  (cytosol)

342. O-Succinylbenzoyl-CoA 1,4-dihydroxy-2-naphthoate-lyase, EC 4.1.3.36
   Succinylbenzoyl-CoA → CoA + 1-4-Dihydroxy-2-naphthoate  (cytosol)

343. Trihexosylceramide N-acetylhexosaminohydrolase, EC 3.2.1.52
   H2O + Globoside → N-Acetyl-D-chondrosamine + Trihexosylceramide  (cytosol)

344. 3-Phospho-D-erythronate hydro-lyase, EC 4.2.1.11
   3-Phospho-D-erythronate ⇌ H2O + Phosphoenol-4-deoxy-3-tetrulosonate  (cytosol)

345. (S)-4-Amino-5-oxopentanoate:NADP+ 5-oxidoreductase, EC 1.2.1.41
   NADP + Phosphate + L-Glutamate1-semialdehyde ⇌ NADPH + L-Glutamyl 1-phosphate  (cytosol)

346. Androstan-3alpha,17beta-diol:NAD+ oxidoreductase, EC 1.1.1.53
   NADH + H+ + Androstanolone → NAD + Androstan-3alpha,17beta-diol  (cytosol)

347. Glycoprotein-N-acetyl-D-glucosaminyl-phospho-D-mannose, EC 3.1.4.45
   H2O + Glycoprotein N-acetyl-D-glucosaminyl-phospho-D-mannose → N-Acetyl-D-glucosamine + Glycoprotein phospho-D-mannose  (cytosol)

348. ATP:N-acetyl-D-glucosamine 1-phosphotransferase, EC 2.7.1.162
   ATP + N-Acetyl-D-glucosamine ⇌ ADP + N-Acetyl-D-glucosamine1-phosphate  (cytosol)

349. 1-(1-Alkenyl)-sn-glycero-3-phosphocholine acylhydrolase, EC 3.1.1.5
   H2O + 1-Alkenylglycerophosphocholine → H+ + Glycerophosphocholine + Alkenate  (cytosol)

350. UDPgalactose:beta-D-galactosyl-1,4-N-acetyl-D-glucosamine, EC 2.4.1.87
   UDP-galactose + N-Acetyllactosamine ⇌ UDP + alpha-D-Galactosyl-1,3-beta-D-galactosyl-1,4-N-acetyl-D-glucosamine  (cytosol)

351. UDPgalactose:beta-D-galactosyl-beta-1,4-N-acetyl-D-glucosaminyl-, EC 2.4.1.87
   UDP-galactose + beta-D-Galactosyl-beta-1,4-N-acetyl-D-glucosaminylglycopeptide ⇌ UDP + alpha-D-Galactosyl-1,3-D-galactosylbeta-1,4-N-acetyglucosaminyl- glycopeptide  (cytosol)

352. ATP:L-methione S-adenosyltransferase, EC 2.5.1.6
   H2O + ATP + Selenomethionine ⇌ Phosphate + PPi + Se-Adenosylselenomethionine  (cytosol)

353. dTDP-6-deoxy-L-mannose:NADP+ 4-oxidoreductase, EC 1.1.1.133
   NADPH + H+ + GDP-4-oxo-L-rhamnose → NADP + GDP-L-rhamnose  (cytosol)

354. rxn03282, EC 1.1.1.1
   NAD + 5beta-Cholestane-3alpha,7alpha,26-triol ⇌ NADH + H+ + 3alpha,7alpha-Dihydroxy-5beta-cholestan-26-al  (cytosol)

355. 3alpha,7alpha-Dihydroxy-5beta-cholestan-26-al:NAD+ oxidoreductase, EC 1.2.1.3
   H2O + NAD + 3alpha,7alpha-Dihydroxy-5beta-cholestan-26-al → NADH + 2 H+ + 3alpha,7alpha-Dihydroxy-5beta-cholestanate  (cytosol)

356. ATP:adenylylsulfate 3'-phosphotransferase, EC 2.7.1.25
   ATP + Adenylylselenate ⇌ ADP + H+ + 3'-Phosphoadenylylselenate  (cytosol)

357. Se-Adenosylselenohomocysteine hydrolase, EC 3.3.1.1
   H2O + Se-Adenosylselenohomocysteine ⇌ Adenosine + Selenohomocysteine  (cytosol)

358. Bilirubin beta-diglucuronide glucuronosohydrolase, EC 3.2.1.31
   2 H2O + 4 H+ + Bilirubin-bisglucuronoside → 2 Glucuronate + D-Urobilinogen  (cytosol)

359. Undecaprenyl-diphospho-N-acetylmuramoyl-(N-acetylglucosamine)-, EC 6.3.1.2
   ATP + NH3 + Undecaprenyl-diphospho-N-acetylmuramoyl--N-acetylglucosamine-L-ala-D-glu-meso-2-6-diaminopimeloyl-D-ala-D-ala → ADP + Phosphate + H+ + Undecaprenyl-diphospho-N-acetylmuramoyl-(N-acetylglucosamine)-L-alanyl-D-glutaminyl-meso-2,6-diaminopimeloyl-D-alanyl-D-alanine  (cytosol)

360. Gal-beta1->3GalNAc-beta1->4Gal-beta1->4Glc-beta1->1'Cer, EC 3.2.1.23
   H2O + GA1 → Galactose + GA2  (cytosol)

361. beta-D-Galactosyl-1,4-beta-D-glucosylceramide, EC 3.2.1.52
   H2O + GA2 → N-Acetyl-D-chondrosamine + LacCer  (cytosol)

362. Acylneuraminyl hydrolase, EC 3.2.1.18
   H2O + GQ1 → Neu5Ac + GT1b  (cytosol)

363. rxn03467, EC 3.2.1.18
   H2O + GT1b → Neu5Ac + GD1b  (cytosol)

364. rxn03548, EC 1.1.1.1
   trans-3-Chloro-2-propene-1-ol → 2 H+ + 3-Chloroallyl aldehyde  (cytosol)

365. ADPglucose:sn-glycerol-3-phosphate 2-beta-D-glucosyltransferase, EC 1.2.1.3
   H2O + 3-Chloroallyl aldehyde → 3 H+ + cis-3-Chloroacrylic acid  (cytosol)

366. rxn03549, EC 1.1.1.1
   cis-3-Chloro-2-propene-1-ol → 2 H+ + 3-Chloroallyl aldehyde  (cytosol)

367. 2-Hydroxy-5-methyl-cis,cis-muconic semialdehyde formylhydrolase, EC 3.7.1.9
   H2O + 2-Hydroxy-5-methyl-cis,cis-muconic semialdehyde → Formate + H+ + 2-Oxohex-trans-4-enoate  (cytosol)

368. trans-hexaprenyltranstransferase, EC 2.5.1.30
   Isopentenyldiphosphate + all-trans-Hexaprenyl diphosphate → PPi + all-trans-Heptaprenyl diphosphate  (cytosol)

369. rxn12008, EC 2.5.1.-
   Isopentenyldiphosphate + all-trans-Heptaprenyl diphosphate → PPi + Farnesylfarnesylgeraniol  (cytosol)

370. (E)-octaprenyl-diphosphate:isopentenyl-diphosphate, EC 2.5.1.11
   Isopentenyldiphosphate + Farnesylfarnesylgeraniol → PPi + Solanesyl diphosphate  (cytosol)

371. (E)-nonaprenyl-diphosphate:isopentenyl-diphosphatenonaprenyltranstransferase, EC 2.5.1.-
   Isopentenyldiphosphate + Solanesyl diphosphate → PPi + all trans Decaprenyl diphosphate  (cytosol)

372. di-trans,poly-cis-decaprenyl-diphosphate:isopentenyl-diphosphate, EC 2.5.1.31
   Isopentenyldiphosphate + all trans Decaprenyl diphosphate → PPi + Bactoprenyl diphosphate  (cytosol)

373. murein polymerizing transglycosylase 2 (three linked units)
   Undecaprenyl-diphospho-N-acetylmuramoyl--N-acetylglucosamine-L-ala-D-glu-meso-2-6-diaminopimeloyl-D-ala-D-ala + two linked disacharide pentapeptide murein units (uncrosslinked, middle of chain) ⇌ Bactoprenyl diphosphate + three linked disacharide pentapeptide murein units (uncrosslinked, middle of chain)  (cytosol)

374. murein crosslinking transpeptidase 1A:(A2pm->D-ala) (periplasm)
   three linked disacharide pentapeptide murein units (uncrosslinked, middle of chain) ⇌ 2 D-Alanine + three disacharide linked murein units (pentapeptide crosslinked tetrapeptide (A2pm->D-ala) tetrapeptide corsslinked tetrapeptide (A2pm->D-ala)) (middle of chain)  (cytosol)

375. murein D,D-carboxypeptidase (murein5px4p) (periplasm), EC 3.4.16.4
   H2O + two disacharide linked murein units, pentapeptide crosslinked tetrapeptide (A2pm->D-ala) (middle of chain) ⇌ D-Alanine + two disacharide linked murein units, tetrapeptide corsslinked tetrapeptide (A2pm->D-ala) (middle of chain)  (cytosol)

376. murein D,D-carboxypeptidase (murein5px4px4p) (periplasm), EC 3.4.16.4
   H2O + three disacharide linked murein units (pentapeptide crosslinked tetrapeptide (A2pm->D-ala) tetrapeptide corsslinked tetrapeptide (A2pm->D-ala)) (middle of chain) ⇌ D-Alanine + three disacharide linked murein units (tetrapeptide crosslinked tetrapeptide (A2pm->D-ala) & tetrapeptide corsslinked tetrapeptide (A2pm->D-ala)) (middle of chain)  (cytosol)

377. murein D,D-carboxypeptidase (murein5p5p) (periplasm), EC 3.4.16.4
   H2O + two linked disacharide pentapeptide murein units (uncrosslinked, middle of chain) ⇌ D-Alanine + two linked disacharide pentapeptide and tetrapeptide murein units (uncrosslinked, middle of chain)  (cytosol)

378. murein D,D-carboxypeptidase (murein5p4p) (periplasm), EC 3.4.16.4
   H2O + two linked disacharide pentapeptide and tetrapeptide murein units (uncrosslinked, middle of chain) ⇌ D-Alanine + two linked disacharide tetrapeptide murein units (uncrosslinked, middle of chain)  (cytosol)

379. murein D,D-carboxypeptidase (murein5p3p) (periplasm), EC 3.4.16.4
   H2O + two linked disacharide pentapeptide and tripeptide murein units (uncrosslinked, middle of chain) ⇌ D-Alanine + two linked disacharide tetrapeptide and tripeptide murein units (uncrosslinked, middle of chain)  (cytosol)

380. murein L,D-carboxypeptidase (murein4p4p) (periplasm), EC 3.4.17.13
   H2O + two linked disacharide tetrapeptide murein units (uncrosslinked, middle of chain) ⇌ D-Alanine + two linked disacharide tetrapeptide and tripeptide murein units (uncrosslinked, middle of chain)  (cytosol)

381. murein L,D-carboxypeptidase (murein4p3p) (periplasm), EC 3.4.17.13
   H2O + two linked disacharide tetrapeptide and tripeptide murein units (uncrosslinked, middle of chain) ⇌ D-Alanine + two linked disacharide tripeptide murein units (uncrosslinked, middle of chain)  (cytosol)

382. D-alanine-poly(phosphoribitol) ligase, EC 6.1.1.13
   45 ATP + 45 D-Alanine + Prenol-45n teichoic acid → 45 PPi + 45 AMP + Prenol-45n teichoic acid-alanine substituted  (cytosol)

383. Teichoic acid (D-alanine substituted) export, EC 3.6.3.40
   Prenol-45n teichoic acid-alanine substituted + Peptidoglycan polymer (n-1 subunits) → Undecaprenylphosphate + glycerol teichoic acid (n=45), linked, D-ala substituted  (cytosol)

384. murein D,D-endopeptidase (murein5px4p) (periplasm)
   H2O + two disacharide linked murein units, pentapeptide crosslinked tetrapeptide (A2pm->D-ala) (middle of chain) ⇌ two linked disacharide pentapeptide and tetrapeptide murein units (uncrosslinked, middle of chain)  (cytosol)

385. ATP:5-dehydro-2-deoxy-D-gluconate 6-phosphotransferase, EC 2.7.1.92
   ATP + DKH ⇌ ADP + DKHP  (cytosol)

386. L-serine:NADP+ 3-oxidoreductase, EC 1.1.1.276
   NADPH + H+ + 2-Aminomalonate semialdehyde → NADP + L-Serine  (cytosol)

387. Phosphatidylserine syntase (Ecoli), EC 2.7.8.8
   L-Serine + CDP-diacylglycerol → CMP + phosphatidylserine (Ecoli)  (cytosol)

388. Phosphatidylserine decarboxylase (Ecoli), EC 4.1.1.65
   H+ + phosphatidylserine (Ecoli) → CO2 + Phosphatidylethanolamine (Ecoli)  (cytosol)

389. rxn04866, EC 1.1.1.271
   NADPH + H+ + GDP-4-keto-6-L-deoxygalactose → NADP + GDP-L-fucose  (cytosol)

390. GDP-L-fucose:beta-D-galactosyl-R 2-fucosyltransferase, EC 2.4.1.69
   GDP-L-fucose + beta-D-Galactosyl-R ⇌ GDP + alpha-L-Fucosyl-1,2-beta-D-galactosyl-R  (cytosol)

391. L-iditol:NAD+ 2-oxidoreductase, EC 1.1.1.14
   NADH + H+ + L-Sorbose → NAD + L-Iditol  (cytosol)

392. CoA:NADP+ oxidoreductase, EC 1.8.1.14
   NADPH + H+ + CoA-disulfide → NADP + 2 CoA  (cytosol)

393. 5'-ribonucleotide phosphohydrolase, EC 3.1.3.5
   H2O + 5'-Ribonucleotide → Phosphate + H+ + Ribonucleoside  (cytosol)

394. Chloride:hydrogen-peroxide oxidoreductase, EC 1.11.1.10
   H2O2 + 2 Cl- + 2 RH ⇌ 2 H2O + 2 RCl  (cytosol)

395. Aldehyde:NAD+ oxidoreductase, EC 1.2.1.3
   H2O + NAD + RCHO → NADH + Carboxylic acid + 2 H+  (cytosol)

396. 3-Acylpyruvate acylhydrolase, EC 3.7.1.5
   H2O + 3-Acylpyruvate → Pyruvate + Carboxylic acid + H+  (cytosol)

397. Secondary_alcohol:NAD+ oxidoreductase, EC 1.1.1.1
   NADH + H+ + Ketone → NAD + Secondary alcohol  (cytosol)

398. primary_alcohol:NADP+ oxidoreductase, EC 1.1.1.2, 1.1.1.71
   NADPH + H+ + RCHO → NADP + 1-Alcohol  (cytosol)

399. 1-Haloalkane halidohydrolase, EC 3.8.1.5
   H2O + 1-Haloalkane ⇌ H+ + 1-Alcohol + Halide  (cytosol)

400. (S)-2-haloacid halidohydrolase, EC 3.8.1.2, 3.8.1.10
   H2O + (S)-2-Haloacid ⇌ 2 H+ + Halide + (R)-2-Hydroxyacid  (cytosol)

401. Orthophosphoric-monoester phosphohydrolase (alkaline optimum), EC 3.1.3.1, 3.1.3.2
   H2O + Phosphate monoester → Phosphate + Alcohol + H+  (cytosol)

402. Dethiobiotin:sulfur sulfurtransferase, EC 2.8.1.6
   2 S-Adenosyl-L-methionine + S + Dethiobiotin → 2 L-Methionine + BIOT + 2 5'-Deoxyadenosine  (cytosol)

403. L-Histidinal:NAD+ oxidoreductase, EC 1.1.1.23
   2 NADH + H+ + L-Histidine → H2O + 2 NAD + L-Histidinal  (cytosol)

404. N-Acyl-L-amino-acid amidohydrolase, EC 3.5.1.14
   H2O + N-Acyl-L-amino acid → Carboxylic acid + H+ + L-Amino acid  (cytosol)

405. 2-Lysophosphatidylcholine acylhydrolase, EC 3.1.1.5
   2 H2O + Lecithin → 2 Carboxylic acid + 2 H+ + Glycerophosphocholine  (cytosol)

406. (S)-2-Hydroxy-acid:oxygen 2-oxidoreductase, EC 1.1.3.15
   O2 + (S)-2-Hydroxyacid → H2O2 + 2-Oxo acid  (cytosol)

407. rxn05778, EC 1.4.1.1, 1.4.1.2, 1.4.1.3, 1.4.1.4, 1.4.1.5, 1.4.1.7, 1.4.1.8, 1.4.1.9, 1.4.1.10, 1.4.1.12, 1.4.1.15, 1.4.1.19, 1.4.1.20
   NADH + NH3 + 2-Oxo acid → H2O + NAD + alpha-Amino acid  (cytosol)

408. rxn05779, EC 1.4.1.1, 1.4.1.2, 1.4.1.3, 1.4.1.4, 1.4.1.5, 1.4.1.7, 1.4.1.8, 1.4.1.9, 1.4.1.10, 1.4.1.12, 1.4.1.15, 1.4.1.19, 1.4.1.20
   NADPH + NH3 + 2-Oxo acid → H2O + NADP + alpha-Amino acid  (cytosol)

409. triacylglycerol acylhydrolase, EC 3.1.1.3, 3.1.1.34, 3.1.1.79
   H2O + Triglyceride → Carboxylic acid + H+ + 1,2-Diacyl-sn-glycerol  (cytosol)